# Metabolic pathways - eko (part 6 of 10)
KEGG pathway eko01100
Organism: eko
The steps and any description are KEGG's general ones. This genome's genes are matched to them by orthology.

## Cobalamin biosynthesis, cobyrinate a,c-diamide => cobalamin (module M00122, partly present)
5. Adenosyl cobinamide phosphate <=> Adenosine-GDP-cobinamide. Adenosyl cobinamide phosphate + GTP <=> Adenosine-GDP-cobinamide + Diphosphate (R05222, EC 2.7.7.62). Catalysed by adenosylcobinamide kinase / adenosylcobinamide-phosphate guanylyltransferase: EKO11_1788.
6. New starting compound: Dimethylbenzimidazole <=> N1-(5-Phospho-alpha-D-ribosyl)-5,6-dimethylbenzimidazole. Nicotinate D-ribonucleotide + Dimethylbenzimidazole <=> Nicotinate + N1-(5-Phospho-alpha-D-ribosyl)-5,6-dimethylbenzimidazole + H+ (R04148, EC 2.4.2.21). Catalysed by nicotinate-nucleotide--dimethylbenzimidazole phosphoribosyltransferase: EKO11_1790.
7. N1-(5-Phospho-alpha-D-ribosyl)-5,6-dimethylbenzimidazole <=> alpha-Ribazole. N1-(5-Phospho-alpha-D-ribosyl)-5,6-dimethylbenzimidazole + H2O <=> alpha-Ribazole + Orthophosphate (R04594, EC 3.1.3.73). Catalysed by alpha-ribazole phosphatase: EKO11_3228.
8. Adenosine-GDP-cobinamide + alpha-Ribazole <=> Cobamide coenzyme. Cobamide coenzyme + GMP <=> Adenosine-GDP-cobinamide + alpha-Ribazole (R05223, EC 2.7.8.26). Catalysed by adenosylcobinamide-GDP ribazoletransferase: EKO11_1789.

## Coenzyme A biosynthesis, pantothenate => CoA (module M00120, partly present)
1. Pantothenate <=> D-4'-Phosphopantothenate. ATP + Pantothenate <=> ADP + D-4'-Phosphopantothenate (R03018, EC 2.7.1.33). Catalysed by type I pantothenate kinase: EKO11_4342.
2. D-4'-Phosphopantothenate <=> (R)-4'-Phosphopantothenoyl-L-cysteine. CTP + D-4'-Phosphopantothenate + L-Cysteine <=> CMP + Diphosphate + (R)-4'-Phosphopantothenoyl-L-cysteine (R04231, EC 6.3.2.5). Catalysed by phosphopantothenoylcysteine decarboxylase / phosphopantothenate---cysteine ligase: EKO11_0084.
3. (R)-4'-Phosphopantothenoyl-L-cysteine <=> Pantetheine 4'-phosphate. (R)-4'-Phosphopantothenoyl-L-cysteine <=> Pantetheine 4'-phosphate + CO2 (R03269, EC 4.1.1.36). Catalysed by phosphopantothenoylcysteine decarboxylase / phosphopantothenate---cysteine ligase: EKO11_0084.
4. Pantetheine 4'-phosphate <=> Dephospho-CoA. ATP + Pantetheine 4'-phosphate <=> Diphosphate + Dephospho-CoA (R03035, EC 2.7.7.3). Catalysed by pantetheine-phosphate adenylyltransferase: EKO11_0089.
5. Dephospho-CoA <=> CoA. ATP + Dephospho-CoA <=> ADP + CoA (R00130, EC 2.7.1.24). Catalysed by dephospho-CoA kinase: EKO11_3812.

## Ascorbate degradation, ascorbate => D-xylulose-5P (module M00550, partly present)
1. Ascorbate <=> L-Ascorbate 6-phosphate. Protein N(pi)-phospho-L-histidine + Ascorbate <=> Protein histidine + L-Ascorbate 6-phosphate (R07671, EC 2.7.1.194). Catalysed by ascorbate PTS system EIIA or EIIAB component: EKO11_4117; ascorbate PTS system EIIC component: EKO11_4119.
2. L-Ascorbate 6-phosphate <=> 3-Dehydro-L-gulonate 6-phosphate. L-Ascorbate 6-phosphate + H2O <=> 3-Dehydro-L-gulonate 6-phosphate (R07677, EC 3.1.1.-). Catalysed by L-ascorbate 6-phosphate lactonase: EKO11_4120.
3. 3-Dehydro-L-gulonate 6-phosphate <=> L-Xylulose 5-phosphate. 3-Dehydro-L-gulonate 6-phosphate + H+ <=> L-Xylulose 5-phosphate + CO2 (R07125, EC 4.1.1.85). Catalysed by 3-dehydro-L-gulonate-6-phosphate decarboxylase: EKO11_0145, EKO11_4116.
4. L-Xylulose 5-phosphate <=> L-Ribulose 5-phosphate. L-Ribulose 5-phosphate <=> L-Xylulose 5-phosphate (R03244, EC 5.1.3.22). Catalysed by L-ribulose-5-phosphate 3-epimerase: EKO11_0144, EKO11_4115.
5. L-Ribulose 5-phosphate <=> D-Xylulose 5-phosphate (R05850, EC 5.1.3.4). Catalysed by L-ribulose-5-phosphate 4-epimerase: EKO11_0143, EKO11_3853, EKO11_4114.

## Pyrimidine degradation, uracil => beta-alanine, thymine => 3-aminoisobutanoate (module M00046, partly present)
1. Uracil <=> 5,6-Dihydrouracil. 5,6-Dihydrouracil + NAD+ <=> Uracil + NADH + H+ (R00977, EC 1.3.1.1). Catalysed by dihydropyrimidine dehydrogenase (NAD+) subunit PreT: EKO11_1608; dihydropyrimidine dehydrogenase (NAD+) subunit PreA: EKO11_1607.
2. 5,6-Dihydrouracil <=> 3-Ureidopropionate. 5,6-Dihydrouracil + H2O <=> 3-Ureidopropionate (R02269, EC 3.5.2.2). Catalysed by dihydropyrimidinase: EKO11_0858.
3. 3-Ureidopropionate <=> beta-Alanine. Reaction R00905. No gene is listed for this step.
4. New starting compound: Thymine <=> (R)-5,6-Dihydrothymine. (R)-5,6-Dihydrothymine + NAD+ <=> Thymine + NADH + H+ (R11026, EC 1.3.1.1). Catalysed by dihydropyrimidine dehydrogenase (NAD+) subunit PreT: EKO11_1608; dihydropyrimidine dehydrogenase (NAD+) subunit PreA: EKO11_1607.
5. (R)-5,6-Dihydrothymine <=> (R)-3-Ureidoisobutyrate. (R)-5,6-Dihydrothymine + H2O <=> (R)-3-Ureidoisobutyrate (R03055, EC 3.5.2.2). Catalysed by dihydropyrimidinase: EKO11_0858.
6. (R)-3-Ureidoisobutyrate <=> (R)-3-Amino-2-methylpropanoate. Reaction R04666. No gene is listed for this step.

## C1-unit interconversion, prokaryotes (module M00140, partly present)
1. Tetrahydrofolate <=> 5,10-Methylenetetrahydrofolate. 5,10-Methylenetetrahydrofolate + Glycine + H2O <=> Tetrahydrofolate + L-Serine (R00945, EC 2.1.2.1). Catalysed by glycine hydroxymethyltransferase: EKO11_1182.
2. 5,10-Methylenetetrahydrofolate <=> 5,10-Methenyltetrahydrofolate. 5,10-Methylenetetrahydrofolate + NADP+ <=> 5,10-Methenyltetrahydrofolate + NADPH (R01220, EC 1.5.1.5). Catalysed by methylenetetrahydrofolate dehydrogenase (NADP+) / methenyltetrahydrofolate cyclohydrolase: EKO11_3318.
3. 5,10-Methenyltetrahydrofolate <=> 10-Formyltetrahydrofolate. 5,10-Methenyltetrahydrofolate + H2O <=> 10-Formyltetrahydrofolate + H+ (R01655, EC 3.5.4.9). Catalysed by methylenetetrahydrofolate dehydrogenase (NADP+) / methenyltetrahydrofolate cyclohydrolase: EKO11_3318.
4. 10-Formyltetrahydrofolate <=> Tetrahydrofolate. Reaction R00943. No gene is listed for this step.

## Isoleucine biosynthesis, pyruvate => 2-oxobutanoate (module M00535, partly present)
1. Pyruvate <=> (R)-2-Methylmalate. Reaction R07399. No gene is listed for this step.
2. (R)-2-Methylmalate <=> 2-Methylmaleate. (R)-2-Methylmalate <=> 2-Methylmaleate + H2O (R03896, EC 4.2.1.35). Catalysed by 3-isopropylmalate/(R)-2-methylmalate dehydratase large subunit: EKO11_3841; 3-isopropylmalate/(R)-2-methylmalate dehydratase small subunit: EKO11_3842.
3. 2-Methylmaleate <=> D-erythro-3-Methylmalate. 2-Methylmaleate + H2O <=> D-erythro-3-Methylmalate (R03898, EC 4.2.1.35). Catalysed by 3-isopropylmalate/(R)-2-methylmalate dehydratase large subunit: EKO11_3841; 3-isopropylmalate/(R)-2-methylmalate dehydratase small subunit: EKO11_3842.
4. D-erythro-3-Methylmalate <=> 2-Oxobutanoate. 2-Oxobutanoate + CO2 + NADH + H+ <=> D-erythro-3-Methylmalate + NAD+ (R00994, EC 1.1.1.85). Catalysed by 3-isopropylmalate dehydrogenase: EKO11_3840.

## Cysteine biosynthesis, methionine => cysteine (module M00609, partly present)
1. L-Methionine <=> S-Adenosyl-L-methionine. Orthophosphate + Diphosphate + S-Adenosyl-L-methionine <=> ATP + L-Methionine + H2O (R00177, EC 2.5.1.6). Catalysed by S-adenosylmethionine synthetase: EKO11_0786.
2. S-Adenosyl-L-methionine <=> S-Adenosyl-L-homocysteine. Reaction R10404. No gene is listed for this step.
3. S-Adenosyl-L-homocysteine <=> S-Ribosyl-L-homocysteine. S-Adenosyl-L-homocysteine + H2O <=> S-Ribosyl-L-homocysteine + Adenine (R00194, EC 3.2.2.9). Catalysed by adenosylhomocysteine nucleosidase: EKO11_3757.
4. S-Ribosyl-L-homocysteine <=> L-Homocysteine. S-Ribosyl-L-homocysteine <=> (S)-4,5-Dihydroxypentane-2,3-dione + L-Homocysteine (R01291, EC 4.4.1.21). Catalysed by S-ribosylhomocysteine lyase: EKO11_1083.
5. L-Homocysteine <=> L-Cystathionine. Reaction R10305. No gene is listed for this step.
6. L-Cystathionine <=> L-Cysteine. Reaction R01001. No gene is listed for this step.

## GDP-DDmanHep biosynthesis, sedoheptulose-7P => GDP-DDmanHep (module M01028, partly present)
1. Sedoheptulose 7-phosphate <=> D-glycero-alpha-D-manno-Heptose 7-phosphate (R09769, EC 5.3.1.28). Catalysed by D-sedoheptulose 7-phosphate isomerase: EKO11_3679.
2. D-glycero-alpha-D-manno-Heptose 7-phosphate <=> D-glycero-alpha-D-manno-Heptose 1,7-bisphosphate. Reaction R09770. No gene is listed for this step.
3. D-glycero-alpha-D-manno-Heptose 1,7-bisphosphate <=> D-glycero-alpha-D-manno-Heptose 1-phosphate. D-glycero-alpha-D-manno-Heptose 1,7-bisphosphate + H2O <=> D-glycero-alpha-D-manno-Heptose 1-phosphate + Orthophosphate (R09771, EC 3.1.3.83). Catalysed by D-glycero-D-manno-heptose 1,7-bisphosphate phosphatase: EKO11_3717.
4. D-glycero-alpha-D-manno-Heptose 1-phosphate <=> GDP-D-glycero-alpha-D-manno-heptose. Reaction R09772. No gene is listed for this step.

## Further reactions
  3-Hydroxypropionyl-CoA <=> Propenoyl-CoA. 3-Hydroxypropionyl-CoA <=> Propenoyl-CoA + H2O (R03045, EC 4.2.1.17). Catalysed by enoyl-CoA hydratase: EKO11_2420; 3-hydroxyacyl-CoA dehydrogenase / enoyl-CoA hydratase / 3-hydroxybutyryl-CoA epimerase: EKO11_1425; 3-hydroxyacyl-CoA dehydrogenase / enoyl-CoA hydratase / 3-hydroxybutyryl-CoA epimerase / enoyl-CoA isomerase: EKO11_4513.
  Propenoyl-CoA <=> Propanoyl-CoA. Propanoyl-CoA + NADP+ <=> Propenoyl-CoA + NADPH + H+ (R00919, EC 1.3.1.-). Catalysed by acrylyl-CoA reductase (NADPH): EKO11_0472.
  (R)-Methylmalonyl-CoA <=> Succinyl-CoA (R00833, EC 5.4.99.2). Catalysed by methylmalonyl-CoA mutase: EKO11_0815.
  2-Hydroxymuconate <=> gamma-Oxalocrotonate (R03966, EC 5.3.2.6). Catalysed by 4-oxalocrotonate tautomerase: EKO11_2359.
  2-Hydroxy-5-methyl-cis,cis-muconate <=> 2-Oxo-5-methyl-cis-muconate (R05389, EC 5.3.2.6). Catalysed by 4-oxalocrotonate tautomerase: EKO11_2359.
  3-Oxo-OPC8-CoA <=> OPC6-CoA. OPC6-CoA + Acetyl-CoA <=> CoA + 3-Oxo-OPC8-CoA (R07891, EC 2.3.1.16). Catalysed by acetyl-CoA acyltransferase: EKO11_1424, EKO11_4514.
  3-Oxo-OPC6-CoA <=> OPC4-CoA. OPC4-CoA + Acetyl-CoA <=> CoA + 3-Oxo-OPC6-CoA (R07895, EC 2.3.1.16). Catalysed by acetyl-CoA acyltransferase: EKO11_1424, EKO11_4514.
  3-Oxo-OPC4-CoA <=> (+)-7-Isojasmonic acid CoA. (+)-7-Isojasmonic acid CoA + Acetyl-CoA <=> CoA + 3-Oxo-OPC4-CoA (R07899, EC 2.3.1.16). Catalysed by acetyl-CoA acyltransferase: EKO11_1424, EKO11_4514.
  2-Oxoglutarate <=> L-Glutamate. L-Glutamate + NADP+ + H2O <=> 2-Oxoglutarate + Ammonia + NADPH + H+ (R00248, EC 1.4.1.13, 1.4.1.4). Catalysed by glutamate dehydrogenase (NADP+): EKO11_2014; glutamate synthase (NADPH) large chain: EKO11_0506; glutamate synthase (NADPH) small chain: EKO11_0505.
  D-Erythrose 4-phosphate + Glycerone phosphate <=> Sedoheptulose 1,7-bisphosphate. Sedoheptulose 1,7-bisphosphate <=> Glycerone phosphate + D-Erythrose 4-phosphate (R01829, EC 4.1.2.13). Catalysed by fructose-bisphosphate aldolase, class II: EKO11_0806; fructose-bisphosphate aldolase, class I: EKO11_1657.
  5'-Methylthioadenosine <=> 5-Methylthio-D-ribose. 5'-Methylthioadenosine + H2O <=> Adenine + 5-Methylthio-D-ribose (R01401, EC 3.2.2.9). Catalysed by adenosylhomocysteine nucleosidase: EKO11_3757.
  5'-Methylthioadenosine <=> S-Methyl-5-thio-D-ribose 1-phosphate. 5'-Methylthioadenosine + Orthophosphate <=> Adenine + S-Methyl-5-thio-D-ribose 1-phosphate (R01402, EC 2.4.2.28). Catalysed by purine-nucleoside/S-methyl-5'-thioadenosine phosphorylase / adenosine deaminase: EKO11_1144.
  4-Methylthio-2-oxobutanoic acid <=> L-Methionine. 4-Methylthio-2-oxobutanoic acid + L-Glutamate <=> L-Methionine + 2-Oxoglutarate (R07396, EC 2.6.1.57). Catalysed by aromatic-amino-acid transaminase: EKO11_4267.
  trans-Anhydromevalonate 5-phosphate <=> Isopentenyl phosphate. trans-Anhydromevalonate 5-phosphate <=> Isopentenyl phosphate + CO2 (R12895, EC 4.1.1.126). Catalysed by flavin prenyltransferase: EKO11_1030, EKO11_1454.
  L-Lysine <=> D-Lysine (R00460, EC 5.1.1.10). Catalysed by amino-acid racemase: EKO11_0900.
  2-Oxoadipate <=> (R)-2-Hydroxyglutarate. 2-Oxoadipate + Oxygen <=> (R)-2-Hydroxyglutarate + CO2 (R13011, EC 1.13.11.93). Catalysed by 2-oxoadipate dioxygenase/decarboxylase: EKO11_2396.
  (R)-2-Hydroxyglutarate <=> 2-Oxoglutarate (R13036, EC 1.1.-.-). Catalysed by (R)-2-hydroxyglutarate dehydrogenase: EKO11_2088.
  Hydroxypyruvate <=> D-Glycerate. D-Glycerate + NAD+ <=> Hydroxypyruvate + NADH + H+ (R01388, EC 1.1.1.81). Catalysed by glyoxylate/hydroxypyruvate/2-ketogluconate reductase: EKO11_0175; glyoxylate/hydroxypyruvate reductase: EKO11_2800.
  D-Glycerate <=> 2-Phospho-D-glycerate. D-Glycerate + ATP <=> 2-Phospho-D-glycerate + ADP (R08572, EC 2.7.1.165). Catalysed by glycerate 2-kinase: EKO11_0595, EKO11_3333.
  2-Phosphoglycolate <=> Glycolate. 2-Phosphoglycolate + H2O <=> Glycolate + Orthophosphate (R01334, EC 3.1.3.18). Catalysed by phosphoglycolate phosphatase: EKO11_0360.
  Glycolate + Oxygen <=> Glyoxylate + Hydrogen peroxide (R00475, EC 1.1.3.15). Catalysed by glycolate dehydrogenase FAD-linked subunit: EKO11_0741; glycolate dehydrogenase FAD-binding subunit: EKO11_0742; glycolate dehydrogenase iron-sulfur subunit: EKO11_0743.
  Hydroxypyruvate <=> D-Glycerate. D-Glycerate + NADP+ <=> Hydroxypyruvate + NADPH + H+ (R01392, EC 1.1.1.79, 1.1.1.81). Catalysed by glyoxylate/hydroxypyruvate/2-ketogluconate reductase: EKO11_0175; glyoxylate/hydroxypyruvate reductase: EKO11_2800.
  Uridine <=> alpha-D-Ribose 1-phosphate. Uridine + Orthophosphate <=> Uracil + alpha-D-Ribose 1-phosphate (R01876, EC 2.4.2.2, 2.4.2.3). Catalysed by uridine phosphorylase: EKO11_4526; purine/pyrimidine-nucleoside phosphorylase: EKO11_3457.
  D-Ribulose 1-phosphate <=> Glycerone phosphate. D-Ribulose 1-phosphate <=> Glycerone phosphate + Glycolaldehyde (R12696, EC 4.1.2.17). Catalysed by L-fuculose-phosphate aldolase: EKO11_0968.
  beta-D-Glucuronoside <=> D-Glucuronate. H2O + beta-D-Glucuronoside <=> D-Glucuronate + Alcohol (R01478, EC 3.2.1.31). Catalysed by beta-glucuronidase: EKO11_2159.
  Xylitol <=> D-Xylulose. Xylitol + NAD+ <=> D-Xylulose + NADH + H+ (R01896, EC 1.1.1.14). Catalysed by L-iditol 2-dehydrogenase: EKO11_2001.
  D-Xylulose <=> D-Xylulose 5-phosphate. ATP + D-Xylulose <=> ADP + D-Xylulose 5-phosphate (R01639, EC 2.7.1.17). Catalysed by xylulokinase: EKO11_0162.
  (GlcA)2 (GlcNAc)1 (S)1 <=> (GlcA)1 (GlcNAc)1 (S)1. G13040 + H2O <=> G09660 + D-Glucuronate (R07818, EC 3.2.1.31). Catalysed by beta-glucuronidase: EKO11_2159.
  Coproporphyrin III <=> Fe-coproporphyrin III. Fe-coproporphyrin III + 2 H+ <=> Coproporphyrin III + Fe2+ (R11329, EC 4.99.1.9). Catalysed by protoporphyrin/coproporphyrin ferrochelatase: EKO11_3372.
  L-Leucine <=> 4-Methyl-2-oxopentanoate. L-Leucine + 2-Oxoglutarate <=> 4-Methyl-2-oxopentanoate + L-Glutamate (R01090, EC 2.6.1.42). Catalysed by branched-chain amino acid aminotransferase: EKO11_4586.
  Oxaloacetate <=> L-Aspartate. L-Aspartate + 2-Oxoglutarate <=> Oxaloacetate + L-Glutamate (R00355, EC 2.6.1.1). Catalysed by aspartate aminotransferase: EKO11_2902.
  Pyruvate <=> L-Alanine. L-Alanine + 2-Oxoglutarate <=> Pyruvate + L-Glutamate (R00258, EC 2.6.1.2). Catalysed by alanine-synthesizing transaminase: EKO11_1475.
  N-Acetyl-L-citrulline <=> L-Citrulline. N-Acetyl-L-citrulline + H2O <=> Acetate + L-Citrulline (R09107, EC 3.5.1.16). Catalysed by acetylornithine deacetylase: EKO11_4355.
  Anthraniloyl-CoA <=> 2-Methylquinolin-4-ol. Anthraniloyl-CoA + 2 Malonyl-CoA <=> 2-Methylquinolin-4-ol + 3 CO2 + 3 CoA (R12049, EC 2.3.1.-). Catalysed by acyl carrier protein: EKO11_0736.
  Indoleglycerol phosphate <=> Indole. Indoleglycerol phosphate <=> Indole + D-Glyceraldehyde 3-phosphate (R02340, EC 4.2.1.20). Catalysed by tryptophan synthase alpha chain: EKO11_2591; tryptophan synthase beta chain: EKO11_2590.
  Acetate <=> Acetyl-CoA. ATP + Acetate + CoA <=> AMP + Diphosphate + Acetyl-CoA (R00235, EC 6.2.1.1). Catalysed by acetyl-CoA synthetase: EKO11_4251.
  CO2 <=> Formate. CO2 + Hydrogen <=> Formate (R12754, EC 1.17.98.5). Catalysed by formate dehydrogenase (hydrogenase) / hydrogen-dependent carbon dioxide reductase: EKO11_4240.
  5,10-Methylenetetrahydrofolate <=> 5-Methyltetrahydrofolate. 5-Methyltetrahydrofolate + NAD+ <=> 5,10-Methylenetetrahydrofolate + NADH + H+ (R07168, EC 1.5.1.54). Catalysed by methylenetetrahydrofolate reductase (NADH): EKO11_4370.
  Thiamin monophosphate <=> Thiamine. Thiamin monophosphate + H2O <=> Thiamine + Orthophosphate (R02135, EC 3.1.3.1, 3.1.3.100). Catalysed by alkaline phosphatase: EKO11_3465; ribosome biogenesis GTPase / thiamine phosphate phosphatase: EKO11_4148.
  5-Hydroxyisourate <=> 5-Hydroxy-2-oxo-4-ureido-2,5-dihydro-1H-imidazole-5-carboxylate. 5-Hydroxyisourate + H2O <=> 5-Hydroxy-2-oxo-4-ureido-2,5-dihydro-1H-imidazole-5-carboxylate (R06601, EC 3.5.2.17). Catalysed by 5-hydroxyisourate hydrolase: EKO11_1806.
  (S)-Allantoin <=> Allantoate. (S)-Allantoin + H2O <=> Allantoate (R02425, EC 3.5.2.5). Catalysed by allantoinase: EKO11_3335.
  L-Threonine <=> 2-Oxobutanoate. L-Threonine <=> 2-Oxobutanoate + Ammonia (R00996, EC 4.3.1.19). Catalysed by threonine dehydratase: EKO11_0600, EKO11_4584.
  7,8-Dihydroneopterin 3'-triphosphate <=> 6-Pyruvoyltetrahydropterin. 7,8-Dihydroneopterin 3'-triphosphate <=> 6-Pyruvoyltetrahydropterin + Triphosphate (R04286, EC 4.2.3.12). Catalysed by 6-pyruvoyltetrahydropterin/6-carboxytetrahydropterin synthase: EKO11_1003.
  N-Acetyl-D-mannosamine <=> N-Acetyl-D-mannosamine 6-phosphate. ATP + N-Acetyl-D-mannosamine <=> ADP + N-Acetyl-D-mannosamine 6-phosphate (R02705, EC 2.7.1.60). Catalysed by N-acylmannosamine kinase: EKO11_0502.
  Ammonia <=> L-Glutamine. ATP + L-Glutamate + Ammonia <=> ADP + Orthophosphate + L-Glutamine (R00253, EC 6.3.1.2). Catalysed by glutamine synthetase: EKO11_4492.
  (2R)-3-Sulfolactate <=> 3-Sulfopyruvate. (2R)-3-Sulfolactate + NAD+ <=> 3-Sulfopyruvate + NADH + H+ (R07136, EC 1.1.1.37). Catalysed by malate dehydrogenase: EKO11_0488.
  O-Phospho-L-homoserine <=> L-Threonine. O-Phospho-L-homoserine + H2O <=> L-Threonine + Orthophosphate (R01466, EC 4.2.3.1). Catalysed by threonine synthase: EKO11_3908.
  Reduced FMN <=> FMN. Reduced FMN + NAD+ <=> FMN + NADH + H+ (R05705, EC 1.5.1.36, 1.5.1.41). Catalysed by flavin reductase (NADH): EKO11_3969; NAD(P)H-flavin reductase: EKO11_4515.
  1-Dephospho-KDO2-lipid A <=> 1-PEtN-KDO2-lipid A. Phosphatidylethanolamine + 1-Dephospho-KDO2-lipid A <=> Diacylglycerol + 1-PEtN-KDO2-lipid A (R12202, EC 2.7.8.43). Catalysed by lipid A ethanolaminephosphotransferase: EKO11_4205.
  L-Serine <=> Pyruvate. L-Serine <=> Pyruvate + Ammonia (R00220, EC 4.3.1.17, 4.3.1.19). Catalysed by L-serine dehydratase: EKO11_0605, EKO11_0971, EKO11_1959; threonine dehydratase: EKO11_0600, EKO11_4584.
  8-Amino-7-(carboxyamino)nonanoate <=> Dethiobiotin. 8-Amino-7-(carboxyamino)nonanoate + ATP <=> Dethiobiotin + ADP + Orthophosphate (R12934, EC 6.3.3.3). Catalysed by dethiobiotin synthetase: EKO11_2185, EKO11_3108.
  Decaprenol phosphate + UDP-N-acetyl-D-glucosamine <=> GlcNAc-pyrophosphoryldecaprenol. UDP-N-acetyl-D-glucosamine + Decaprenol phosphate <=> UMP + GlcNAc-pyrophosphoryldecaprenol (R12075, EC 2.7.8.35). Catalysed by UDP-GlcNAc:undecaprenyl-phosphate/decaprenyl-phosphate GlcNAc-1-phosphate transferase: EKO11_4572.
  S-Adenosyl-L-methionine <=> S-Adenosyl-L-homocysteine. S-Adenosyl-L-methionine + DNA cytosine <=> S-Adenosyl-L-homocysteine + 5-Methylcytosine in DNA (R04858, EC 2.1.1.37). Catalysed by DNA (cytosine-5)-methyltransferase 1: EKO11_1814, EKO11_4431.
  1D-myo-Inositol 3-phosphate <=> myo-Inositol. 1D-myo-Inositol 3-phosphate + H2O <=> myo-Inositol + Orthophosphate (R01187, EC 3.1.3.25). Catalysed by myo-inositol-1(or 4)-monophosphatase: EKO11_1200.
  6-Phospho-D-gluconate <=> 2-Dehydro-3-deoxy-6-phospho-D-gluconate. 6-Phospho-D-gluconate <=> 2-Dehydro-3-deoxy-6-phospho-D-gluconate + H2O (R02036, EC 4.2.1.12). Catalysed by phosphogluconate dehydratase: EKO11_1919.
  (S)-Malate <=> Pyruvate + CO2. (S)-Malate + NADP+ <=> Pyruvate + CO2 + NADPH + H+ (R00216, EC 1.1.1.40). Catalysed by malate dehydrogenase (oxaloacetate-decarboxylating)(NADP+): EKO11_1275.
  sn-Glycerol 3-phosphate <=> 1-Acyl-sn-glycerol 3-phosphate. sn-Glycerol 3-phosphate + Acyl-CoA <=> 1-Acyl-sn-glycerol 3-phosphate + CoA (R00851, EC 2.3.1.15). Catalysed by glycerol-3-phosphate O-acyltransferase: EKO11_4279.
  1-Acyl-sn-glycerol 3-phosphate <=> Phosphatidate. Phosphatidate + CoA <=> 1-Acyl-sn-glycerol 3-phosphate + Acyl-CoA (R02241, EC 2.3.1.51). Catalysed by 1-acyl-sn-glycerol-3-phosphate acyltransferase: EKO11_0698.
  (S)-1-Pyrroline-5-carboxylate <=> L-Proline. L-Proline + NAD+ <=> (S)-1-Pyrroline-5-carboxylate + NADH + H+ (R01248, EC 1.5.1.2). Catalysed by pyrroline-5-carboxylate reductase: EKO11_3462.
  1,6-Anhydro-N-acetyl-beta-muramate <=> N-Acetylmuramic acid 6-phosphate. ATP + 1,6-Anhydro-N-acetyl-beta-muramate + H2O <=> ADP + N-Acetylmuramic acid 6-phosphate (R12755, EC 2.7.1.170). Catalysed by anhydro-N-acetylmuramic acid kinase: EKO11_2134.
  Prephenate <=> L-Arogenate. Oxaloacetate + L-Arogenate <=> L-Aspartate + Prephenate (R01731, EC 2.6.1.57). Catalysed by aromatic-amino-acid transaminase: EKO11_4267.
  alpha-D-Glucose 6-phosphate <=> D-Glucose 1-phosphate. D-Glucose 1-phosphate <=> alpha-D-Glucose 6-phosphate (R00959, EC 5.4.2.2). Catalysed by phosphoglucomutase: EKO11_3189.
  Pectin <=> Pectate. Pectin + n H2O <=> n Methanol + Pectate (R02362, EC 3.1.1.11). Catalysed by pectinesterase: EKO11_3114.
  Choline phosphate <=> CDP-choline. CTP + Choline phosphate <=> Diphosphate + CDP-choline (R01890, EC 2.7.7.15). Catalysed by choline-phosphate cytidylyltransferase: EKO11_3657.
  L-Ornithine <=> D-Ornithine (R00672, EC 5.1.1.10). Catalysed by amino-acid racemase: EKO11_0900.
  L-Arogenate <=> L-Phenylalanine. L-Arogenate <=> L-Phenylalanine + H2O + CO2 (R00691, EC 4.2.1.51). Catalysed by chorismate mutase / prephenate dehydratase: EKO11_1140.
  N-Acetyl-D-glucosamine <=> N-Acetyl-D-glucosamine 6-phosphate. ATP + N-Acetyl-D-glucosamine <=> ADP + N-Acetyl-D-glucosamine 6-phosphate (R01201, EC 2.7.1.59). Catalysed by N-acetylglucosamine kinase: EKO11_2715.
  L-Ornithine <=> Putrescine. L-Ornithine <=> Putrescine + CO2 (R00670, EC 4.1.1.17). Catalysed by ornithine decarboxylase: EKO11_0763, EKO11_3187.
  Hexadecanoic acid <=> Palmitoyl-CoA. ATP + Hexadecanoic acid + CoA <=> AMP + Palmitoyl-CoA + Diphosphate (R01280, EC 6.2.1.3). Catalysed by long-chain-fatty-acid---CoA ligase: EKO11_1968.
  Ubiquinone + NADH + H+ => Ubiquinol + NAD+. Ubiquinone + NADH + H+ + 4 H+ <=> Ubiquinol + NAD+ + 4 H+ (R11945, EC 7.1.1.2). Catalysed by NADH-quinone oxidoreductase subunit A: EKO11_1479; NADH-quinone oxidoreductase subunit B: EKO11_1480; NADH-quinone oxidoreductase subunit E: EKO11_1482; NADH-quinone oxidoreductase subunit F: EKO11_1483; NADH-quinone oxidoreductase subunit G: EKO11_1484; NADH-quinone oxidoreductase subunit H: EKO11_1485; NADH-quinone oxidoreductase subunit I: EKO11_1486; NADH-quinone oxidoreductase subunit J: EKO11_1487; NADH-quinone oxidoreductase subunit K: EKO11_1488; NADH-quinone oxidoreductase subunit L: EKO11_1489; NADH-quinone oxidoreductase subunit M: EKO11_1490; NADH-quinone oxidoreductase subunit N: EKO11_1491; NADH-quinone oxidoreductase subunit C/D: EKO11_1481.
  D-Ribose 5-phosphate <=> 5-Phospho-alpha-D-ribose 1-diphosphate. ATP + D-Ribose 5-phosphate <=> AMP + 5-Phospho-alpha-D-ribose 1-diphosphate (R01049, EC 2.7.6.1). Catalysed by ribose-phosphate pyrophosphokinase: EKO11_2647.
  2-Oxoadipate <=> Glutaryl-CoA. 2-Oxoadipate + CoA + NAD+ <=> Glutaryl-CoA + CO2 + NADH + H+ (R01933, EC 1.2.1.-). Catalysed by dihydrolipoyl dehydrogenase: EKO11_3800; 2-oxoglutarate dehydrogenase E2 component (dihydrolipoamide succinyltransferase): EKO11_3153.
  Malonyl-[acyl-carrier protein] + Hexadecanoyl-[acp] <=> 3-Oxostearoyl-[acp]. Hexadecanoyl-[acp] + Malonyl-[acyl-carrier protein] <=> 3-Oxostearoyl-[acp] + Acyl-carrier protein + CO2 (R07762, EC 2.3.1.179, 2.3.1.41). Catalysed by 3-oxoacyl-[acyl-carrier-protein] synthase I: EKO11_1442; 3-oxoacyl-[acyl-carrier-protein] synthase II: EKO11_2739.
  3-Oxostearoyl-[acp] <=> (3R)-3-Hydroxyoctadecanoyl-[acyl-carrier protein]. 3-Oxostearoyl-[acp] + NADPH + H+ <=> (3R)-3-Hydroxyoctadecanoyl-[acyl-carrier protein] + NADP+ (R07763, EC 1.1.1.100). Catalysed by 3-oxoacyl-[acyl-carrier protein] reductase: EKO11_2741.
  (3R)-3-Hydroxyoctadecanoyl-[acyl-carrier protein] <=> (2E)-Octadecenoyl-[acp]. (3R)-3-Hydroxyoctadecanoyl-[acyl-carrier protein] <=> (2E)-Octadecenoyl-[acp] + H2O (R07764, EC 2.3.1.-, 4.2.1.-). Catalysed by 3-hydroxyacyl-[acyl-carrier-protein] dehydratase: EKO11_3738.
  (2E)-Octadecenoyl-[acp] <=> Octadecanoyl-[acyl-carrier protein]. (2E)-Octadecenoyl-[acp] + NADH + H+ <=> Octadecanoyl-[acyl-carrier protein] + NAD+ (R07765, EC 1.3.1.9). Catalysed by enoyl-[acyl-carrier protein] reductase I: EKO11_2562.
  Octanoic acid <=> [Lipoyl-carrier protein E2]-N6-octanoyl-L-lysine. ATP + Octanoic acid + Lipoyl-carrier protein E2 <=> [Lipoyl-carrier protein E2]-N6-octanoyl-L-lysine + AMP + Diphosphate (R12429, EC 6.3.1.20). Catalysed by lipoate---protein ligase: EKO11_3928.
  Retinol <=> Retinal. Retinol + NAD+ <=> Retinal + NADH + H+ (R02124, EC 1.1.1.1). Catalysed by S-(hydroxymethyl)glutathione dehydrogenase / alcohol dehydrogenase: EKO11_3486; alcohol dehydrogenase, propanol-preferring: EKO11_2342.
  CoA <=> Acyl-carrier protein. CoA + Apo-[acyl-carrier protein] <=> Adenosine 3',5'-bisphosphate + Acyl-carrier protein (R01625, EC 2.7.8.7, 2.7.8.-). Catalysed by holo-[acyl-carrier protein] synthase: EKO11_1170; enterobactin synthetase component D / holo-[acyl-carrier protein] synthase: EKO11_3283; 4'-phosphopantetheinyl transferase: EKO11_0266.
  Acyl-carrier protein <=> Pantetheine 4'-phosphate. Acyl-carrier protein + H2O <=> Pantetheine 4'-phosphate + Apo-[acyl-carrier protein] (R01623, EC 3.1.4.14). Catalysed by acyl carrier protein phosphodiesterase: EKO11_3445.
  Pantetheine 4'-phosphate <=> Dephospho-CoA. Dephospho-CoA + H2O <=> Pantetheine 4'-phosphate + AMP (R03036, EC 3.6.1.9). Catalysed by nucleoside triphosphate diphosphatase: EKO11_0987.
  Acetoacetyl-CoA <=> Acetoacetate. Acetoacetyl-CoA + Acetate <=> Acetoacetate + Acetyl-CoA (R01359, EC 2.8.3.8). Catalysed by acetate CoA-transferase: EKO11_2081.
  Acetoacetyl-CoA <=> (S)-3-Hydroxybutanoyl-CoA. (S)-3-Hydroxybutanoyl-CoA + NADP+ <=> Acetoacetyl-CoA + NADPH + H+ (R01976, EC 1.1.1.157). Catalysed by 3-hydroxybutyryl-CoA dehydrogenase: EKO11_2418.
  (S)-3-Hydroxybutanoyl-CoA <=> (R)-3-Hydroxybutanoyl-CoA (R03276, EC 5.1.2.3). Catalysed by 3-hydroxyacyl-CoA dehydrogenase / enoyl-CoA hydratase / 3-hydroxybutyryl-CoA epimerase: EKO11_1425; 3-hydroxyacyl-CoA dehydrogenase / enoyl-CoA hydratase / 3-hydroxybutyryl-CoA epimerase / enoyl-CoA isomerase: EKO11_4513.
  3-Oxopropanoate <=> beta-Alanine. beta-Alanine + 2-Oxoglutarate <=> 3-Oxopropanoate + L-Glutamate (R00908, EC 2.6.1.19). Catalysed by 4-aminobutyrate aminotransferase: EKO11_2548; 4-aminobutyrate aminotransferase / (S)-3-amino-2-methylpropionate transaminase / 5-aminovalerate transaminase: EKO11_1109.
  Propanoyl-CoA <=> Propanoyl phosphate. Propanoyl-CoA + Orthophosphate <=> Propanoyl phosphate + CoA (R00921, EC 2.3.1.8). Catalysed by phosphate acetyltransferase: EKO11_1468.
  Propanoyl-CoA <=> (S)-Methylmalonyl-CoA. (S)-Methylmalonyl-CoA <=> Propanoyl-CoA + CO2 (R00923, EC 4.1.1.-). Catalysed by methylmalonyl-CoA decarboxylase: EKO11_0813.
  Propanoyl-CoA <=> 2-Methylacetoacetyl-CoA. Propanoyl-CoA + Acetyl-CoA <=> CoA + 2-Methylacetoacetyl-CoA (R00927, EC 2.3.1.16). Catalysed by acetyl-CoA acyltransferase: EKO11_1424, EKO11_4514.
  Propanoyl-CoA <=> Succinyl-CoA. Propanoyl-CoA + Succinate <=> Succinyl-CoA + Propanoate (R11773, EC 2.8.3.27). Catalysed by propionyl-CoA:succinyl-CoA transferase: EKO11_0812.
  2,5-Dichloro-4-oxohex-2-enedioate <=> 2,5-Dichloro-carboxymethylenebut-2-en-4-olide. 2,5-Dichloro-carboxymethylenebut-2-en-4-olide + H2O <=> 2,5-Dichloro-4-oxohex-2-enedioate (R06835, EC 3.1.1.45). Catalysed by carboxymethylenebutenolidase: EKO11_0714, EKO11_4527.
  Fumarate <=> L-Aspartate. L-Aspartate <=> Fumarate + Ammonia (R00490, EC 4.3.1.1). Catalysed by aspartate ammonia-lyase: EKO11_4179.
  L-Glutamate <=> L-Glutamine. L-Glutamine + H2O <=> L-Glutamate + Ammonia (R00256, EC 3.5.1.2, 6.3.5.5). Catalysed by glutaminase: EKO11_2292, EKO11_3362; carbamoyl-phosphate synthase large subunit: EKO11_3880; carbamoyl-phosphate synthase small subunit: EKO11_3881.
  2-Oxoglutaramate <=> 2-Oxoglutarate. 2-Oxoglutaramate + H2O <=> 2-Oxoglutarate + Ammonia (R00269, EC 3.5.1.3). Catalysed by omega-amidase: EKO11_3682.
